# De Novo Triacylglycerol Biosynthesis TG(20:0/a-17:0/10:0) (PW142282)

Organism: Mus musculus
Category: Metabolic
Propagated by homology from PW034885

## Summary
A triglyceride (TG, triacylglycerol, TAG, or triacylglyceride) is an ester derived from glycerol and three fatty acids. Triglycerides are the main constituents of body fat in humans and other animals, as well as vegetable fat. They are also present in the blood to enable the bidirectional transference of adipose fat and blood glucose from the liver, and are a major component of human skin oils. (Wikipedia) De novo biosynthesis of triglycerides is also known as the phosphatidic acid pathway, and it is mainly associated with the liver and adipose tissue. All membrane-localized enzymes are coloured dark green in the image. First, dihydroxyacetone phosphate (or glycerone phosphate) from glycolysis is used by the cytosolic enzyme glycerol-3-phosphate dehydrogenase [NAD(+)] to synthesize sn-glycerol 3-phosphate. Second, the mitochondrial outer membrane enzyme glycerol-3-phosphate acyltransferase esterifies an acyl-group to the sn-1 position of sn-glycerol 3-phosphate to form 1-acyl-sn-glycerol 3-phosphate (lysophosphatidic acid or LPA). The next three steps are localized to the endoplasmic reticulum membrane. The enzyme 1-acyl-sn-glycerol-3-phosphate acyltransferase converts LPA into phosphatidic acid (1,2-diacyl-sn-glycerol 3-phosphate) by esterifying an acyl-group to the sn-2 position of the glycerol backbone. Next, magnesium-dependent phosphatidate phosphatase catalyzes the conversion of phosphatidic acid into diacylglycerol. Last, the enzyme diacylglycerol O-acyltransferase synthesizes triacylglycerol from diacylglycerol and a fatty acyl-CoA.

## Reactions among these elements
1. Dihydroxyacetone phosphate + NADH => Glycerol 3-phosphate + NAD; catalyst: Glycerol-3-phosphate dehydrogenase [NAD(+)], cytoplasmic (Gpd1)
2. Eicosanoyl-CoA + Glycerol 3-phosphate => Coenzyme A + LysoPA(20:0/0:0); catalyst: Glycerol-3-phosphate acyltransferase (Gpam)
3. LysoPA(20:0/0:0) + Anteisoheptadecanoyl-CoA => Coenzyme A + PA(20:0/a-17:0); catalyst: 1-Acyl-sn-glycerol-3-phosphate acyltransferase (Agpat2)
4. PA(20:0/a-17:0) + Water => DG(20:0/a-17:0/0:0) + Phosphate; catalyst: Phosphatidate phosphatase (Lpin1)
5. DG(20:0/a-17:0/0:0) + Decanoyl-CoA => TG(20:0/a-17:0/10:0) + Coenzyme A; catalyst: Diacylglycerol O-acyltransferase

## Proteins
Glycerol-3-phosphate dehydrogenase [NAD(+)], cytoplasmic (Gpd1, P13707); Glycerol-3-phosphate dehydrogenase [NAD(+)], cytoplasmic (Gpd1, Q5DTS5); Glycerol-3-phosphate acyltransferase; 1-acyl-sn-glycerol-3-phosphate acyltransferase

## Genes in the diagram
Gpam, Agpat1, Lpin1, Dgat1

## Metabolites
Anteisoheptadecanoyl-CoA; Coenzyme A; Decanoyl-CoA; DG(20:0/a-17:0/0:0); Dihydroxyacetone phosphate; Eicosanoyl-CoA; Glycerol 3-phosphate; Hydrogen Ion; LysoPA(20:0/0:0); NAD; NADH; PA(20:0/a-17:0); Phosphate; TG(20:0/a-17:0/10:0); Water